Alternate Carbon Metabolism in an organism or community that the file does not name
Subsystem of bin11.fa_assembly.RAST.mdl (vicru93/Community-scale-metabolic-modelling-in-AD), a genome-scale metabolic model of an organism or community that the file does not name. It holds 5 reactions and 4 genes.
The model file names no subsystems; reactions are grouped by the subsystem or pathway that their identifiers have in BiGG, VMH, KEGG or MetaCyc, so a group may be only a fragment of its pathway.

reaction | equation | compartment | EC | gene rule | PMID
Lactose galactohydrolase | H2O + LACT <-> D-Glucose + Galactose | cytosol | 3.2.1.108, 3.2.1.23 | bin11.fa_assembly.RAST.CDS.587_mRNA and bin11.fa_assembly.RAST.CDS.587 | -
Maltodextrin glucosidase (maltopentaose) | H2O + Maltopentaose <-> D-Glucose + Maltotetraose | cytosol | - | bin11.fa_assembly.RAST.CDS.306_mRNA and bin11.fa_assembly.RAST.CDS.306 | -
Maltodextrin glucosidase (maltohexaose) | H2O + Maltohexaose <-> D-Glucose + Maltopentaose | cytosol | - | bin11.fa_assembly.RAST.CDS.306_mRNA and bin11.fa_assembly.RAST.CDS.306 | -
fatty acid oxidation (Butanoyl-CoA ) | Acetoacetyl-CoA + NADH + FADH2 -> H2O + NAD + FAD + Butyryl-CoA | cytosol | - | - | -
UDP-N-acetyl-D-glucosamine pyrophosphohydrolase (periplasm) | N-Acetyl-D-glucosamine1-phosphate + 2 H+ + UMP -> H2O + UDP-N-acetylglucosamine | cytosol | 3.6.1.45 | - | -